One subsystem of AGORA2 Escherichia coli DEC9E, a genome-scale metabolic model of Escherichia coli DEC9E, version 2.01: 3 reactions and 1 gene.

reaction | equation | compartment | EC | gene rule | PMID
3-fluorocyclohexadiene-cis,cis-1,2-diol-1-carboxylate:NAD+oxidoreductase (decarboxylating) | 3-Fluorocyclohexadiene-cis,cis-1,2-diol-1-carboxylate + Nicotinamide adenine dinucleotide -> 3-Fluorocatechol + Carbon dioxide + Nicotinamide adenine dinucleotide - reduced | cytosol | - | WP_000347630.1 | -
4-fluorocyclohexadiene-cis,cis-1,2-diol-1-carboxylate:NAD+oxidoreductase (decarboxylating) | 4-Fluorocyclohexadiene-cis,cis-1,2-diol-1-carboxylate + Nicotinamide adenine dinucleotide <-> 4-Fluorocatechol + Carbon dioxide + Nicotinamide adenine dinucleotide - reduced | cytosol | - | WP_000347630.1 | -
5-Fluorocyclohexadiene-cis,cis-1,2-diol-1-carboxylate:NAD+oxidoreductase (decarboxylating) | 5-Fluorocyclohexadiene-cis,cis-1,2-diol-1-carboxylate + Nicotinamide adenine dinucleotide <-> 4-Fluorocatechol + Carbon dioxide + Nicotinamide adenine dinucleotide - reduced | cytosol | - | WP_000347630.1 | -

Subsystem: Fluorobenzoate degradation